Leptothrix_0 (cgj-tang/MAMBO_MCMC_run): Glycolysis / Gluconeogenesis
Organism: an organism or community that the file does not name
18 reactions and 20 genes.
The model file names no subsystems; reactions are grouped by the subsystem or pathway that their identifiers have in BiGG, VMH, KEGG or MetaCyc, so a group may be only a fragment of its pathway.

reaction | equation | compartment | EC | gene rule | PMID
rxn00459_c0: 2-Phospho-D-glycerate hydro-lyase | 2-Phospho-D-glycerate ⇌ H2O + Phosphoenolpyruvate | cytosol_0 | 4.2.1.11 | kb|g.1257.peg.458 | -
rxn00148_c0: ATP:pyruvate O2-phosphotransferase | ATP + Pyruvate ⇌ ADP + Phosphoenolpyruvate | cytosol_0 | 2.7.1.40 | kb|g.1257.peg.2025 | -
rxn01171_c0: alpha-D-Glucose 1-epimerase | D-Glucose ⇌ beta-D-Glucose | cytosol_0 | 5.1.3.3 | kb|g.1257.peg.2124 | -
rxn01169_c0: ATP:D-glucose 6-phosphotransferase | ATP + beta-D-Glucose ⇌ ADP + beta-D-Glucose 6-phosphate | cytosol_0 | 2.7.1.1, 2.7.1.2 | (kb|g.1257.peg.2153) or (kb|g.1257.peg.418) | -
rxn02380_c0: beta-D-Glucose 6-phosphate ketol-isomerase | beta-D-Glucose 6-phosphate ⇌ D-fructose-6-phosphate | cytosol_0 | 5.3.1.9 | kb|g.1257.peg.2462 | -
rxn01977_c0: alpha-D-Glucose 6-phosphate ketol-isomerase | D-glucose-6-phosphate ⇌ beta-D-Glucose 6-phosphate | cytosol_0 | 5.1.3.15, 5.3.1.9 | kb|g.1257.peg.2462 | -
rxn00499_c0: (S)-Lactate:NAD+ oxidoreductase | NAD + L-Lactate ⇌ NADH + Pyruvate + H+ | cytosol_0 | 1.1.1.27 | kb|g.1257.peg.3660 | -
rxn00011_c0: pyruvate:thiamin diphosphate acetaldehydetransferase | Pyruvate + TPP + H+ → CO2 + 2-Hydroxyethyl-ThPP | cytosol_0 | 1.2.4.1, 2.2.1.6, 4.1.1.1 | ((kb|g.1257.peg.2701) and (kb|g.1257.peg.2814)) or (kb|g.1257.peg.700) | -
rxn02342_c0: 2-(alpha-Hydroxyethyl)thiamine diphosphate:lipoamide | Lipoamide + 2-Hydroxyethyl-ThPP ⇌ TPP + S-Acetyldihydrolipoamide | cytosol_0 | 1.2.4.1 | kb|g.1257.peg.700 | -
rxn01871_c0: acetyl-CoA:enzyme N6-(dihydrolipoyl)lysine S-acetyltransferase | Acetyl-CoA + Dihydrolipoamide ⇌ CoA + S-Acetyldihydrolipoamide | cytosol_0 | 2.3.1.12 | kb|g.1257.peg.493 | -
rxn00305_c0: GTP:oxaloacetate carboxy-lyase (transphosphorylating) | Oxaloacetate + GTP + H+ → CO2 + GDP + Phosphoenolpyruvate | cytosol_0 | 4.1.1.32 | kb|g.1257.peg.3586 | -
rxn00175_c0: Acetate:CoA ligase (AMP-forming) | ATP + CoA + Acetate + H+ ⇌ PPi + AMP + Acetyl-CoA | cytosol_0 | 6.2.1.1 | kb|g.1257.peg.2951 | -
rxn00543_c0: Ethanol:NAD+ oxidoreductase | NAD + Ethanol ⇌ NADH + H+ + Acetaldehyde | cytosol_0 | 1.1.1.1, 1.1.1.71 | (kb|g.1257.peg.1862) or (kb|g.1257.peg.167) or (kb|g.1257.peg.4259) | -
rxn01106_c0: 2-Phospho-D-glycerate 2,3-phosphomutase | 2-Phospho-D-glycerate ⇌ 3-Phosphoglycerate | cytosol_0 | 5.4.2.1, 5.4.2.11, 5.4.2.12 | kb|g.1257.peg.2747 | -
rxn01100_c0: ATP:3-phospho-D-glycerate 1-phosphotransferase | ATP + H+ + 3-Phosphoglycerate ⇌ ADP + 1,3-Bisphospho-D-glycerate | cytosol_0 | 2.7.2.3 | kb|g.1257.peg.2796 | -
rxn00782_c0: D-Glyceraldehyde-3-phosphate:NADP+ oxidoreductase(phosphorylating) | NADPH + 1,3-Bisphospho-D-glycerate → NADP + Phosphate + Glyceraldehyde3-phosphate | cytosol_0 | 1.2.1.13, 1.2.1.59 | kb|g.1257.peg.1460 | -
rxn00781_c0: D-Glyceraldehyde-3-phosphate:NAD+ oxidoreductase(phosphorylating) | NAD + Phosphate + Glyceraldehyde3-phosphate ⇌ NADH + 1,3-Bisphospho-D-glycerate | cytosol_0 | 1.2.1.12, 1.2.1.59 | kb|g.1257.peg.1460 | -
rxn00747_c0: D-Glyceraldehyde-3-phosphate ketol-isomerase | Glyceraldehyde3-phosphate ⇌ Glycerone-phosphate | cytosol_0 | 5.3.1.1 | kb|g.1257.peg.93 | -